A KEGG organism pathway
Organism: Chlamydia muridarum Nigg3 clone G28.38.1 (Prokaryotes > Bacteria > Chlamydiota > Chlamydia)
Projected from a reference pathway through KEGG orthologs, so not all of it need apply to this organism.

[Reaction sequence 1]
(1) Glycerone phosphate <=> D-Glyceraldehyde 3-phosphate. D-Glyceraldehyde 3-phosphate <=> Glycerone phosphate (R01015, EC 5.3.1.1). Catalysed by triosephosphate isomerase (TIM): NC81_03060.
(2) D-Glyceraldehyde 3-phosphate <=> 3-Phospho-D-glyceroyl phosphate. D-Glyceraldehyde 3-phosphate + Orthophosphate + NAD+ <=> 3-Phospho-D-glyceroyl phosphate + NADH + H+ (R01061, EC 1.2.1.12). Catalysed by glyceraldehyde 3-phosphate dehydrogenase (phosphorylating): NC81_04020.
(3) 3-Phospho-D-glyceroyl phosphate <=> 3-Phospho-D-glycerate. ATP + 3-Phospho-D-glycerate <=> ADP + 3-Phospho-D-glyceroyl phosphate (R01512, EC 2.7.2.3). Catalysed by phosphoglycerate kinase: pgk (NC81_00345).
(4) 3-Phospho-D-glycerate <=> 2-Phospho-D-glycerate. 2-Phospho-D-glycerate <=> 3-Phospho-D-glycerate (R01518, EC 5.4.2.11). Catalysed by 2,3-bisphosphoglycerate-dependent phosphoglycerate mutase: NC81_00500.
(5) 2-Phospho-D-glycerate <=> Phosphoenolpyruvate. 2-Phospho-D-glycerate <=> Phosphoenolpyruvate + H2O (R00658, EC 4.2.1.11). Catalysed by enolase 1/2/3: eno (NC81_04440).
(6) Phosphoenolpyruvate => Pyruvate. ATP + Pyruvate <=> ADP + Phosphoenolpyruvate (R00200, EC 2.7.1.40). Catalysed by pyruvate kinase: NC81_03085.

[Reaction sequence 2]
(1) Pyruvate + Thiamin diphosphate => 2-(alpha-Hydroxyethyl)thiamine diphosphate. Pyruvate + Thiamin diphosphate <=> 2-(alpha-Hydroxyethyl)thiamine diphosphate + CO2 (R00014, EC 1.2.4.1). Catalysed by pyruvate dehydrogenase E1 component subunit alpha: NC81_02615; pyruvate dehydrogenase E1 component subunit beta: NC81_02620.
(2) 2-(alpha-Hydroxyethyl)thiamine diphosphate + Enzyme N6-(lipoyl)lysine <=> [Dihydrolipoyllysine-residue acetyltransferase] S-acetyldihydrolipoyllysine + Thiamin diphosphate (R03270, EC 1.2.4.1). Catalysed by pyruvate dehydrogenase E1 component subunit alpha: NC81_02615; pyruvate dehydrogenase E1 component subunit beta: NC81_02620.
(3) [Dihydrolipoyllysine-residue acetyltransferase] S-acetyldihydrolipoyllysine <=> Acetyl-CoA + Enzyme N6-(dihydrolipoyl)lysine. Acetyl-CoA + Enzyme N6-(dihydrolipoyl)lysine <=> CoA + [Dihydrolipoyllysine-residue acetyltransferase] S-acetyldihydrolipoyllysine (R02569, EC 2.3.1.12). Catalysed by pyruvate dehydrogenase E2 component (dihydrolipoyllysine-residue acetyltransferase): NC81_02625.
  Alternative to steps 1-3: Pyruvate => Acetyl-CoA. Pyruvate + CoA + NAD+ <=> Acetyl-CoA + CO2 + NADH + H+ (R00209, EC 1.2.1.104). Catalysed by pyruvate dehydrogenase E1 component subunit alpha: NC81_02615; pyruvate dehydrogenase E1 component subunit beta: NC81_02620; dihydrolipoyl dehydrogenase: NC81_04290; pyruvate dehydrogenase E2 component (dihydrolipoyllysine-residue acetyltransferase): NC81_02625.
(4) Enzyme N6-(dihydrolipoyl)lysine <=> Enzyme N6-(lipoyl)lysine. Enzyme N6-(dihydrolipoyl)lysine + NAD+ <=> Enzyme N6-(lipoyl)lysine + NADH + H+ (R07618, EC 1.8.1.4). Catalysed by dihydrolipoyl dehydrogenase: NC81_04290.

[Reaction sequence 3 (genes listed for only part of it)]
(1) alpha-D-Glucose => alpha-D-Glucose 6-phosphate. Reaction R01786 or R02189 or R09085. No gene is listed for this step.
(2) alpha-D-Glucose 6-phosphate <=> D-Fructose 6-phosphate (R13199, EC 5.3.1.9). Catalysed by glucose-6-phosphate isomerase: NC81_03325.
(3) D-Fructose 6-phosphate => D-Fructose 1,6-bisphosphate. ATP + D-Fructose 6-phosphate <=> ADP + D-Fructose 1,6-bisphosphate (R00756, EC 2.7.1.11). Catalysed by 6-phosphofructokinase 1: NC81_02385.
(4) D-Fructose 1,6-bisphosphate <=> Glycerone phosphate + D-Glyceraldehyde 3-phosphate (R01068, EC 4.1.2.13). Catalysed by fructose-bisphosphate aldolase, class I: NC81_02450.
(5) Glycerone phosphate <=> D-Glyceraldehyde 3-phosphate. Reaction R01015 (NC81_03060), as in step 1 of reaction sequence 1.
(6) D-Glyceraldehyde 3-phosphate <=> 3-Phospho-D-glyceroyl phosphate. Reaction R01061 (NC81_04020), as in step 2 of reaction sequence 1.
(7) 3-Phospho-D-glyceroyl phosphate <=> 3-Phospho-D-glycerate. Reaction R01512 (pgk), as in step 3 of reaction sequence 1.
(8) 3-Phospho-D-glycerate <=> 2-Phospho-D-glycerate. Reaction R01518 (NC81_00500), as in step 4 of reaction sequence 1.
(9) 2-Phospho-D-glycerate <=> Phosphoenolpyruvate. Reaction R00658 (eno), as in step 5 of reaction sequence 1.
(10) Phosphoenolpyruvate => Pyruvate. Reaction R00200 (NC81_03085), as in step 6 of reaction sequence 1.

[Reaction sequence 4 (genes listed for only part of it)]
(1) Oxaloacetate => Phosphoenolpyruvate. GTP + Oxaloacetate <=> GDP + Phosphoenolpyruvate + CO2 (R00431, EC 4.1.1.32). Catalysed by phosphoenolpyruvate carboxykinase (GTP): NC81_00440. Alternatively: ITP + Oxaloacetate <=> IDP + Phosphoenolpyruvate + CO2 (R00726, EC 4.1.1.32). Catalysed by phosphoenolpyruvate carboxykinase (GTP): NC81_00440.
(2) Phosphoenolpyruvate <=> 2-Phospho-D-glycerate. Reaction R00658 (eno), as in step 5 of reaction sequence 1.
(3) 2-Phospho-D-glycerate <=> 3-Phospho-D-glycerate. Reaction R01518 (NC81_00500), as in step 4 of reaction sequence 1.
(4) 3-Phospho-D-glycerate <=> 3-Phospho-D-glyceroyl phosphate. Reaction R01512 (pgk), as in step 3 of reaction sequence 1.
(5) 3-Phospho-D-glyceroyl phosphate <=> D-Glyceraldehyde 3-phosphate. Reaction R01061 (NC81_04020), as in step 2 of reaction sequence 1.
(6) D-Glyceraldehyde 3-phosphate <=> Glycerone phosphate. Reaction R01015 (NC81_03060), as in step 1 of reaction sequence 1.
(7) Glycerone phosphate + D-Glyceraldehyde 3-phosphate <=> D-Fructose 1,6-bisphosphate. Reaction R01068 (NC81_02450), as in step 4 of reaction sequence 3.
(8) D-Fructose 1,6-bisphosphate => D-Fructose 6-phosphate. Reaction R00762. No gene is listed for this step.

[Further reactions]
  alpha-D-Glucose 6-phosphate <=> beta-D-Glucose 6-phosphate (R02739, EC 5.3.1.9). Catalysed by glucose-6-phosphate isomerase: NC81_03325.
  alpha-D-Glucose 6-phosphate <=> beta-D-Fructose 6-phosphate (R02740, EC 5.3.1.9). Catalysed by glucose-6-phosphate isomerase: NC81_03325.
  D-Fructose 6-phosphate <=> D-Fructose 1,6-bisphosphate. Diphosphate + D-Fructose 6-phosphate <=> Orthophosphate + D-Fructose 1,6-bisphosphate (R00764, EC 2.7.1.90). Catalysed by diphosphate-dependent phosphofructokinase: NC81_02395.

This pathway is Glycolysis / Gluconeogenesis - Chlamydia muridarum Nigg3 clone G28.38.1.
KEGG pathway cmg00010
Class: Metabolism > Carbohydrate metabolism

[Modules complete in this genome]
  Glycolysis, core module involving three-carbon compounds (M00002)
  Pyruvate oxidation, pyruvate => acetyl-CoA (M00307)
